iECDH10B_1368 (pascalaldo/bigg_models_data): Glycine and Serine Metabolism
Organism: an organism or community that the file does not name
14 reactions and 14 genes.
The model file names no subsystems; reactions are grouped by the subsystem or pathway that their identifiers have in BiGG, VMH, KEGG or MetaCyc, so a group may be only a fragment of its pathway.

- NADP+ + D-Serine ⇌ 2-Aminomalonate semialdehyde + H+ + NADPH in the cytosol. D-serine dehydrogenase, encoded by ECDH10B_1670.
- NADP+ + L-Serine ⇌ 2-Aminomalonate semialdehyde + H+ + NADPH in the cytosol. L-serine dehydrogenase (EC 1.1.1.276), encoded by ECDH10B_1670.
- ATP + (R)-Glycerate → D-Glycerate 2-phosphate + ADP + H+ in the cytosol. glycerate kinase (EC 2.7.1.165, 2.7.1.31), encoded by ECDH10B_3297.
- N-Methyltryptophan + H2O + O2 → Formaldehyde + Hydrogen peroxide + L-Tryptophan in the cytosol. N-methyltryptophan oxidase (EC 1.5.3.2), encoded by ECDH10B_1130.
- 3-Phospho-D-glycerate + NAD+ → 3-Phosphohydroxypyruvate + H+ + NADH in the cytosol. phosphoglycerate dehydrogenase (EC 1.1.1.95), encoded by ECDH10B_3088.
- 3-Phosphohydroxypyruvate + L-Glutamate → 2-Oxoglutarate + O-Phospho-L-serine in the cytosol. phosphoserine transaminase (EC 2.6.1.52), encoded by ECDH10B_0977.
- H2O + O-Phospho-L-serine → Phosphate + L-Serine in the cytosol. phosphoserine phosphatase (L-serine) (EC 3.1.3.3), encoded by ECDH10B_4546.
- L-Serine + 5,6,7,8-Tetrahydrofolate ⇌ Glycine + H2O + 5,10-Methylenetetrahydrofolate in the cytosol. glycine hydroxymethyltransferase, reversible (EC 2.1.2.1), encoded by ECDH10B_2718.
- Acetyl-CoA + Glycine ⇌ L-2-Amino-3-oxobutanoate + CoA in the cytosol. glycine C-acetyltransferase (EC 2.3.1.29, 2.3.1.37), encoded by ECDH10B_3799.
- L-Serine → Ammonium + Pyruvate in the cytosol. L-serine deaminase (EC 4.3.1.15, 4.3.1.17, 4.3.1.19), encoded by ECDH10B_3286 or ECDH10B_1952 or ECDH10B_1952 or ECDH10B_3895.
- H2O + O-Phospho-L-serine → Phosphate + L-Serine in the periplasm. phospho-L-serine phosphatase (periplasmic) (EC 3.1.3.3), encoded by ECDH10B_4244.
- H2O + O2 + Sarcosine → Formaldehyde + Glycine + Hydrogen peroxide in the cytosol. sarcosine oxidase (EC 1.5.3.1), encoded by ECDH10B_1130.
- D-Serine → Ammonium + Pyruvate in the cytosol. D-serine deaminase (EC 4.3.1.18), encoded by ECDH10B_2531.
- NAD+ + L-Threonine → L-2-Amino-3-oxobutanoate + H+ + NADH in the cytosol. L-threonine dehydrogenase (EC 1.1.1.103), encoded by ECDH10B_3798.

Genes: ECDH10B_1670, ECDH10B_2718, ECDH10B_3799, ECDH10B_3297, ECDH10B_1130, ECDH10B_3088, ECDH10B_0977, ECDH10B_4546, ECDH10B_4244, ECDH10B_2531, ECDH10B_3286, ECDH10B_1952, ECDH10B_3895, ECDH10B_3798